Cardiolipin Biosynthesis CL(a-13:0/14:0/18:2(9Z,11Z)/19:0) (SMP0230622)

Organism: Homo sapiens
Category: Metabolite Pathway / Metabolic

Summary
Cardiolipin (CL) is an important component of the inner mitochondrial membrane where it constitutes about 20% of the total lipid composition. It is essential for the optimal function of numerous enzymes that are involved in mitochondrial energy metabolism (Wikipedia). Cardiolipin biosynthesis occurs mainly in the mitochondria, but there also exists an alternative synthesis route for CDP-diacylglycerol that takes place in the endoplasmic reticulum. This second route may supplement this pathway. All membrane-localized enzymes are coloured dark green in the image. First, dihydroxyacetone phosphate (or glycerone phosphate) from glycolysis is used by the cytosolic enzyme glycerol-3-phosphate dehydrogenase [NAD(+)] to synthesize sn-glycerol 3-phosphate. Second, the mitochondrial outer membrane enzyme glycerol-3-phosphate acyltransferase esterifies an acyl-group to the sn-1 position of sn-glycerol 3-phosphate to form 1-acyl-sn-glycerol 3-phosphate (lysophosphatidic acid or LPA). Third, the enzyme 1-acyl-sn-glycerol-3-phosphate acyltransferase converts LPA into phosphatidic acid (PA or 1,2-diacyl-sn-glycerol 3-phosphate) by esterifying an acyl-group to the sn-2 position of the glycerol backbone. PA is then transferred to the inner mitochondrial membrane to continue cardiolipin synthesis. Fourth, magnesium-dependent phosphatidate cytidylyltransferase catalyzes the conversion of PA into CDP-diacylglycerol. Fifth, CDP-diacylglycerol--glycerol-3-phosphate 3-phosphatidyltransferase synthesizes phosphatidylglycerophosphate (PGP). Sixth, phosphatidylglycerophosphatase and protein-tyrosine phosphatase dephosphorylates PGP to form phosphatidylglycerol (PG). Last, cardiolipin synthase catalyzes the synthesis of cardiolipin by transferring a phosphatidyl group from a second CDP-diacylglycerol to PG. It requires a divalent metal cation cofactor.

Reactions among these elements
1. Dihydroxyacetone phosphate + NADH => Glycerol 3-phosphate + NAD; catalysed by Glycerol-3-phosphate dehydrogenase [NAD(+)], cytoplasmic (GPD1)
2. Anteisotridecanoyl-CoA + Glycerol 3-phosphate => Coenzyme A + LysoPA(a-13:0/0:0); catalysed by Glycerol-3-phosphate acyltransferase (GPAM)

Proteins
Glycerol-3-phosphate dehydrogenase [NAD(+)], cytoplasmic (GPD1, P21695); 1-Acyl-sn-glycerol-3-phosphate acyltransferase epsilon (AGPAT5, Q9NUQ2); Phosphatidate cytidylyltransferase 2 (CDS2, O95674); CDP-diacylglycerol--glycerol-3-phosphate 3-phosphatidyltransferase, mitochondrial (PGS1, Q32NB8); Phosphatidylglycerophosphatase and protein-tyrosine phosphatase 1 (PTPMT1, Q8WUK0); Cardiolipin synthase (CRLS1, Q9UJA2); Glycerol-3-phosphate acyltransferase

Genes in the diagram
GPAM

Metabolites
Anteisotridecanoyl-CoA; Coenzyme A; Cytidine monophosphate; Cytidine triphosphate; Dihydroxyacetone phosphate; Glycerol 3-phosphate; Hydrogen Ion; LysoPA(a-13:0/0:0); NAD; NADH; PG(16:0/16:0); Phosphate; Pyrophosphate; Tetradecanoyl-CoA ; Water

References
PMID 16678169, PMID 21173190, PMID 22409430, PMID 16460752, PMID 24549054, PMID 7772607, PMID 14702039, PMID 17974005